A KEGG organism pathway
Organism: Rhodococcus sp. BH4 (Prokaryotes > Bacteria > Actinomycetota > Rhodococcus)
Derived from the reference map by orthology, which does not show that the pathway is active here.
Only part of this genome's gene assignments is listed here.

## Reaction sequence 1 (genes listed for only part of it)
1. D-Fructose 6-phosphate => D-Glucosamine 6-phosphate. Reaction R00768.
2. D-Glucosamine 6-phosphate => alpha-D-Glucosamine 1-phosphate. Reaction R02060.
3. alpha-D-Glucosamine 1-phosphate => N-Acetyl-alpha-D-glucosamine 1-phosphate. Acetyl-CoA + alpha-D-Glucosamine 1-phosphate <=> CoA + N-Acetyl-alpha-D-glucosamine 1-phosphate (R05332, EC 2.3.1.157). Catalysed by bifunctional UDP-N-acetylglucosamine pyrophosphorylase / glucosamine-1-phosphate N-acetyltransferase: glmU (A0W34_20650).
4. N-Acetyl-alpha-D-glucosamine 1-phosphate => UDP-N-acetyl-alpha-D-glucosamine. UTP + N-Acetyl-alpha-D-glucosamine 1-phosphate <=> Diphosphate + UDP-N-acetyl-alpha-D-glucosamine (R00416, EC 2.7.7.23). Catalysed by bifunctional UDP-N-acetylglucosamine pyrophosphorylase / glucosamine-1-phosphate N-acetyltransferase: glmU.
5. UDP-N-acetyl-alpha-D-glucosamine => UDP-N-acetyl-3-(1-carboxyvinyl)-D-glucosamine. Reaction R00660.
6. UDP-N-acetyl-3-(1-carboxyvinyl)-D-glucosamine => UDP-N-acetylmuramate. UDP-N-acetylmuramate + NAD+ <=> UDP-N-acetyl-3-(1-carboxyvinyl)-D-glucosamine + NADH + H+ (R03191, EC 1.3.1.98). Catalysed by UDP-N-acetylmuramate dehydrogenase: murB (A0W34_07890). Alternatively: UDP-N-acetylmuramate + NADP+ <=> UDP-N-acetyl-3-(1-carboxyvinyl)-D-glucosamine + NADPH + H+ (R03192, EC 1.3.1.98). Catalysed by UDP-N-acetylmuramate dehydrogenase: murB.

## Further reactions
- D-Mannose 1-phosphate => GDP-mannose. GTP + D-Mannose 1-phosphate <=> Diphosphate + GDP-mannose (R00885, EC 2.7.7.13). Catalysed by mannose-1-phosphate guanylyltransferase: A0W34_10600.
- alpha-D-Glucose 6-phosphate => D-Glucose 1-phosphate. D-Glucose 1-phosphate <=> alpha-D-Glucose 6-phosphate (R00959, EC 5.4.2.2). Catalysed by phosphoglucomutase: A0W34_11210.
- UDP-glucose <=> UDP-alpha-D-galactose (R00291, EC 5.1.3.2). Catalysed by UDP-glucose 4-epimerase: A0W34_14885.
- D-Glucose 1-phosphate => ADP-glucose. ATP + D-Glucose 1-phosphate <=> Diphosphate + ADP-glucose (R00948, EC 2.7.7.27). Catalysed by glucose-1-phosphate adenylyltransferase: A0W34_19905.

Name of this pathway: Biosynthesis of nucleotide sugars - Rhodococcus sp. BH4
KEGG pathway rhbh01250
Class: Pathway map

## Modules complete in this genome
- UDP-Glc biosynthesis, Glc => UDP-Glc (M00549)
- UDP-GlcNAc biosynthesis, prokaryotes, Fru-6P => UDP-GlcNAc (M00909)
- UDP-MurNAc biosynthesis, Fru-6P => UDP-MurNAc (M00995)
- UDP-Galf biosynthesis, UDP-Glc => UDP-Galf (M01004)
- GDP-Man biosynthesis, Fru-6P => GDP-Man (M01000)
